One carbon pool by folate in Helicobacter pylori (strain Cuz20)
Subsystem of Path2Models BMID000000142255, a genome-scale metabolic model of Helicobacter pylori (strain Cuz20). It holds 9 reactions and 5 genes.
The model assigns no subsystems; reactions are grouped by the KEGG pathway of their KEGG reaction, so a group may be only a fragment of its pathway. Arrows are two-way because the pipeline did not curate directions.

1. 5,10-methylenetetrahydrofolate,NADPH:dUMP C-methyltransferase, EC 2.1.1.148
   H(+) + (6R)-5,10-methylenetetrahydrofolate + dUMP + NADPH <=> dTMP + NADP(+) + (6S)-5,6,7,8-tetrahydrofolate  (intracellular)
   Genes: HPCU_07700

2. 5,10-methylenetetrahydrofolate:NADP+ oxidoreductase, EC 1.5.1.5
   (6R)-5,10-methylenetetrahydrofolate + NADP(+) <=> (6R)-5,10-methenyltetrahydrofolate + NADPH  (intracellular)
   Genes: HPCU_03150

3. 5,10-Methenyltetrahydrofolate 5-hydrolase (decyclizing), EC 3.5.4.9, 6.3.4.3
   H2O + (6R)-5,10-methenyltetrahydrofolate <=> H(+) + 10-formyltetrahydrofolate(2-)  (intracellular)
   Genes: HPCU_03150

4. 10-Formyltetrahydrofolate amidohydrolase, EC 3.5.1.10
   H2O + 10-formyltetrahydrofolate(2-) <=> H(+) + formate + (6S)-5,6,7,8-tetrahydrofolate  (intracellular)
   Genes: HPCU_07215

5. 5,10-Methylenetetrahydrofolate:glycine hydroxymethyltransferase, EC 2.1.2.1
   (6R)-5,10-methylenetetrahydrofolate + H2O + glycine <=> L-serine + (6S)-5,6,7,8-tetrahydrofolate  (intracellular)
   Genes: HPCU_00880

6. 10-Formyltetrahydrofolate:L-methionyl-tRNA N-formyltransferase, EC 2.1.2.9
   (6S)-5,6,7,8-tetrahydrofolate + N-formylmethionyl-tRNA(fMet) <=> 10-formyltetrahydrofolate(2-) + Met-tRNA(Met)  (intracellular)
   Genes: HPCU_05785

7. 5,10-Methylenetetrahydrofolate:D-alanine 2-hydroxymethyltransferase, EC 2.1.2.7
   D-alanine zwitterion + (6R)-5,10-methylenetetrahydrofolate + H2O <=> 2-methylserine zwitterion + (6S)-5,6,7,8-tetrahydrofolate  (intracellular)
   Genes: HPCU_00880

8. S-aminomethyldihydrolipoylprotein:(6S)-tetrahydrofolate aminomethyltransferase (ammonia-forming), EC 2.1.2.10
   NH4(+) + dihydrolipoylprotein + (6R)-5,10-methylenetetrahydrofolate <=> (6S)-5,6,7,8-tetrahydrofolate + S(8)-aminomethyldihydrolipoylprotein  (intracellular)
   Genes: HPCU_00880

9. 5,10-methylenetetrahydrofolate:NAD+ oxidoreductase, EC 1.5.1.15, 1.5.1.5
   (6R)-5,10-methylenetetrahydrofolate + NAD(+) <=> NADH(2-) + (6R)-5,10-methenyltetrahydrofolate  (intracellular)
   Genes: HPCU_03150

Genes: HPCU_07700, HPCU_00880, HPCU_07215, HPCU_03150, HPCU_05785